1896971.0 (lanl/friendlyNets): Reactions with no subsystem (part 2 of 2)
Organism: Azospirillum sp. 47_25
192 reactions and 145 genes.

- 15-methyl-3-hydroxy-hexa-decanoyl-ACP ⇌ H2O + 15-methyl-trans-hexa-dec-2-enoyl-ACP in the cytosol. 15-methyl-3-hydroxy-hexa-decanoyl-ACP hydro-lyase (EC 4.2.1.0), encoded by OLA78855.1.
- 15-methyl-trans-hexa-dec-2-enoyl-ACP + NADH + H+ → 15-methyl-hexa-decanoyl-ACP + NAD in the cytosol. 15-methyl-trans-hexa-dec-2-enoyl-ACP:NAD+ oxidoreductase (A-specific) (EC 1.3.1.0), encoded by OLA81299.1.
- → Protein biosynthesis in the cytosol. Protein biosynthesis, encoded by OLA79909.1 or (OLA79159.1 and OLA80648.1 and OLA81292.1 and OLA81728.1 and OLA79723.1 and OLA79910.1 and OLA81221.1 and OLA78960.1 and OLA81206.1 and OLA81208.1 and OLA81550.1 and OLA80689.1 and OLA81211.1 and OLA78915.1 and OLA80303.1 and OLA81201.1 and OLA79681.1 and OLA78984.1 and OLA81217.1 and OLA78914.1 and OLA81220.1 and OLA81230.1 and OLA81303.1 and OLA79680.1 and OLA81224.1 and OLA80656.1 and OLA79401.1 and OLA82402.1 and OLA81214.1 and OLA81304.1 and OLA79739.1 and OLA81727.1 and OLA79733.1 and OLA81222.1 and OLA81301.1 and OLA81212.1 and OLA79396.1 and OLA81205.1 and OLA79524.1 and OLA81223.1 and OLA79796.1 and (OLA79298.1 or OLA81480.1) and OLA81218.1 and OLA81150.1 and OLA81569.1 and OLA81215.1 and OLA79527.1 and OLA79911.1 and OLA81209.1 and OLA82506.1 and OLA81210.1 and OLA81729.1 and OLA81176.1 and OLA79864.1 and OLA78917.1 and OLA81701.1 and OLA81207.1 and OLA81198.1 and OLA81314.1 and OLA80476.1 and OLA79492.1 and OLA79734.1 and OLA79865.1 and OLA78916.1 and OLA81200.1 and OLA81219.1 and OLA79138.1 and OLA78959.1 and OLA81213.1) or OLA78947.1 or OLA81696.1 or OLA79912.1.
- GDP-L-rhamnose + NADP ⇌ GDP-4-oxo-L-rhamnose + NADPH + H+ in the cytosol. dTDP-6-deoxy-L-mannose:NADP+ 4-oxidoreductase (EC 1.1.1.133), encoded by OLA79035.1.
- 1,2-dihexadec-9-enoyl-sn-glycerol 3-phosphate + CTP → PPi + H+ + CDP-1,2-dihexadec-9-enoylglycerol in the cytosol. CDP-diacylglycerol synthetase (n-C16:1) (EC 2.7.7.41), encoded by OLA78833.1.
- CDP-1,2-dihexadec-9-enoylglycerol + L-Serine → phosphatidylserine dihexadec-9-enoyl + CMP + 2 H+ in the cytosol. Phosphatidylserine syntase (n-C16:1) (EC 2.7.8.8), encoded by OLA79179.1.
- 2 H+ + phosphatidylserine dihexadec-9-enoyl → phosphatidylethanolamine dihexadec-9enoyl + CO2 in the cytosol. Phosphatidylserine decarboxylase (n-C16:1) (EC 4.1.1.65), encoded by OLA79178.1.
- Glycerol-3-phosphate + CDP-1,2-dihexadec-9-enoylglycerol ⇌ Phosphatidylglycerophosphate dihexadec-9-enoyl + CMP in the cytosol. Phosphatidylglycerol synthase (n-C16:1) (EC 2.7.8.5), encoded by OLA78952.1.
- 1,2-dianteisopentadecanoyl-sn-glycerol 3-phosphate + CTP → PPi + H+ + CDP-1,2-dianteisopentadecanoylglycerol in the cytosol. anteisopentadecanoyl-phosphatidate cytidylyltransferase (EC 2.7.7.41), encoded by OLA78833.1.
- CDP-1,2-dianteisopentadecanoylglycerol + L-Serine → Dianteisopentadecanoylphosphatidylserine + CMP + 2 H+ in the cytosol. anteisopentadecanoyl-CDPdiacylglycerol-serine O-phosphatidyltransferase (EC 2.7.8.8), encoded by OLA79179.1.
- 2 H+ + Dianteisopentadecanoylphosphatidylserine → Dianteisopentadecanoylphosphatidylethanolamine + CO2 in the cytosol. anteisopentadecanoyl-phosphatidylserine decarboxylase (EC 4.1.1.65), encoded by OLA79178.1.
- Glycerol-3-phosphate + CDP-1,2-dianteisopentadecanoylglycerol ⇌ Dianteisopentadecanoylphosphatidylglycerophosphate + CMP in the cytosol. anteisopentadecanoyl-CDPdiacylglycerol:sn-glycerol-3-phosphate 3-phosphatidyltransferase (EC 2.7.8.5), encoded by OLA78952.1.
- D-Fructose + ATP → ADP + H+ + D-fructose-6-phosphate in the cytosol. ATP:D-fructose 6-phosphotransferase (EC 2.7.1.1, 2.7.1.4), encoded by OLA79791.1.
- D-glucose-6-phosphate ⇌ D-fructose-6-phosphate in the cytosol. D-glucose-6-phosphate aldose-ketose-isomerase (EC 5.3.1.9), encoded by OLA81278.1.
- two linked disacharide tripeptide murein units (uncrosslinked, middle of chain) ⇌ 2 N-Acetyl-D-glucosamine(anhydrous)N-Acetylmuramyl-tripeptide in the cytosol. murein lytic transglycosylase (murein3p3p) (periplasm), encoded by OLA81712.1.
- Octadecenoyl-ACP + 1-octadec-11-enoyl-sn-glycerol 3-phosphate + H+ → 1,2-dioctadec-11-enoyl-sn-glycerol 3-phosphate + ACP in the cytosol. 1-octadec-7-enoyl-sn-glycerol 3-phosphate O-acyltransferase (n-C18:1) (EC 2.3.1.51), encoded by OLA79478.1.
- CTP + 1,2-dioctadec-11-enoyl-sn-glycerol 3-phosphate → PPi + H+ + CDP-1,2-dioctadec-11-enoylglycerol in the cytosol. CDP-diacylglycerol synthetase (n-C18:1) (EC 2.7.7.41), encoded by OLA78833.1.
- CDP-1,2-dioctadec-11-enoylglycerol + Glycerol-3-phosphate ⇌ Phosphatidylglycerophosphate dioctadec-11-enoyl + CMP in the cytosol. Phosphatidylglycerol synthase (n-C18:1) (EC 2.7.8.5), encoded by OLA78952.1.
- L-Serine + CDP-1,2-dioctadec-11-enoylglycerol → phosphatidylserine dioctadec-11-enoyl + CMP + 2 H+ in the cytosol. Phosphatidylserine syntase (n-C18:1) (EC 2.7.8.8), encoded by OLA79179.1.
- 2 H+ + phosphatidylserine dioctadec-11-enoyl → CO2 + phosphatidylethanolamine dioctadec-11-enoyl in the cytosol. Phosphatidylserine decarboxylase (n-C18:1) (EC 4.1.1.65), encoded by OLA79178.1.
- 1,2-dianteisoheptadecanoyl-sn-glycerol 3-phosphate + CTP → PPi + H+ + CDP-1,2-dianteisoheptadecanoylglycerol in the cytosol. anteisoheptadecanoyl-phosphatidate cytidylyltransferase (EC 2.7.7.41), encoded by OLA78833.1.
- CDP-1,2-dianteisoheptadecanoylglycerol + L-Serine → Dianteisoheptadecanoylphosphatidylserine + CMP + 2 H+ in the cytosol. anteisoheptadecanoyl-CDPdiacylglycerol-serine O-phosphatidyltransferase (EC 2.7.8.8), encoded by OLA79179.1.
- 2 H+ + Dianteisoheptadecanoylphosphatidylserine → Dianteisoheptadecanoylphosphatidylethanolamine + CO2 in the cytosol. anteisoheptadecanoyl-phosphatidylserine decarboxylase (EC 4.1.1.65), encoded by OLA79178.1.
- Glycerol-3-phosphate + CDP-1,2-dianteisoheptadecanoylglycerol ⇌ Dianteisoheptadecanoylphosphatidylglycerophosphate + CMP in the cytosol. anteisoheptadecanoyl-CDPdiacylglycerol:sn-glycerol-3-phosphate 3-phosphatidyltransferase (EC 2.7.8.5), encoded by OLA78952.1.
- R-3-Hydroxyoctadecanoyl-acyl-carrierprotein- ⇌ trans-octadec-2-enoyl-[acyl-carrier protein] + H2O in the cytosol. 3-hydroxyacyl-[acyl-carrier-protein] dehydratase (n-C18:0) (EC 4.2.1.61), encoded by OLA78855.1.
- NADH + H+ + trans-octadec-2-enoyl-[acyl-carrier protein] ⇌ Octadecanoyl-ACP + NAD in the cytosol. enoyl-[acyl-carrier-protein] reductase (NADH) (n-C18:0) (EC 1.3.1.9), encoded by OLA81299.1.
- 10-methyl-3-hydroxy-dodecanoyl-ACP ⇌ 10-methyl-trans-dodec-2-enoyl-ACP + H2O in the cytosol. 10-methyl-3-hydroxy-dodecanoyl-ACP hydro-lyase (EC 4.2.1.0), encoded by OLA78855.1.
- NADH + H+ + 10-methyl-trans-dodec-2-enoyl-ACP → 10-methyl-dodecanoyl-ACP + NAD in the cytosol. 10-methyl-trans-dodec-2-enoyl-ACP:NAD+ oxidoreductase (A-specific) (EC 1.3.1.0), encoded by OLA81299.1.
- hexadecanoyl-acp + Malonyl-acyl-carrierprotein- → CO2 + ACP + 3-Oxooctodecanoyl-ACP in the cytosol. 3-Oxooctodecanoyl-ACP:malonyl-[acyl-carrier-protein] C-acyltransferase (decarboxylating) (EC 2.3.1.0), encoded by OLA80673.1.
- 3-Oxooctodecanoyl-ACP + NADPH + H+ ⇌ 3-Hydroxyoctodecanoyl-ACP + NADP in the cytosol. 3-Hydroxyoctodecanoyl-ACP:NADP+ oxidoreductase (EC 1.1.1.0), encoded by OLA81745.1.
- 3-Hydroxyoctodecanoyl-ACP ⇌ trans-Octodec-2-enoyl-ACP + H2O in the cytosol. trans-Octodec-2-enoyl-ACP hydro-lyase (EC 4.2.1.0), encoded by OLA78855.1.
- Menaquinone 8 + L-Lactate → Menaquinol 8 + Pyruvate in the cytosol. L-Lactate dehydrogenase (menaquinone) (EC 1.1.2.3), encoded by OLA79417.1 or OLA80676.1.
- 1,2-dihexadecanoyl-sn-glycerol 3-phosphate + CTP → PPi + H+ + CDP-1,2-dihexadecanoylglycerol in the cytosol. CDP-diacylglycerol synthetase (n-C16:0) (EC 2.7.7.41), encoded by OLA78833.1.
- CDP-1,2-dihexadecanoylglycerol + Glycerol-3-phosphate ⇌ Phosphatidylglycerophosphate dihexadecanoyl + CMP in the cytosol. Phosphatidylglycerol synthase (n-C16:0) (EC 2.7.8.5), encoded by OLA78952.1.
- L-Serine + CDP-1,2-dihexadecanoylglycerol → CMP + 2 H+ + phosphatidylserine dihexadecanoyl in the cytosol. Phosphatidylserine syntase (n-C16:0) (EC 2.7.8.8), encoded by OLA79179.1.
- phosphatidylserine dihexadecanoyl + 2 H+ → CO2 + phosphatidylethanolamine dihexadecanoyl in the cytosol. Phosphatidylserine decarboxylase (n-C16:0) (EC 4.1.1.65), encoded by OLA79178.1.
- applipoprotein + phosphatidylethanolamine dihexadecanoyl ⇌ Lipoprotein + 2-Acyl-sn-glycero-3-phosphoethanolamine (n-C16:0) + H+ in the cytosol. apolipoprotein N-acyltransferase (phosphatidylethanolamine, periplasm), encoded by OLA79887.1.
- Phosphatidylglycerol dihexadecanoyl + applipoprotein ⇌ 2-Acyl-sn-glycero-3-phosphoglycerol hexadecanoyl + H+ + Lipoprotein in the cytosol. apolipoprotein N-acyltransferase (phosphatidylglycerol, periplasm), encoded by OLA79887.1.
- ATP + Palmitate + 2-Acyl-sn-glycero-3-phosphoglycerol hexadecanoyl → PPi + AMP + H+ + Phosphatidylglycerol dihexadecanoyl in the cytosol. 2-acyl-glycerophospho-glycerol acyltransferase (n-C16:0) (EC 2.3.1.40), encoded by OLA81893.1 or OLA81893.1.
- ATP + Palmitate + 2-Acyl-sn-glycero-3-phosphoethanolamine (n-C16:0) → PPi + AMP + H+ + phosphatidylethanolamine dihexadecanoyl in the cytosol. 2-acyl-glycerophospho-ethanolamine acyltransferase (n-C16:0) (EC 2.3.1.40), encoded by OLA81893.1 or OLA81893.1.
- 9-methyl-trans-dec-2-enoyl-ACP + NADH + H+ → 9-methyl-decanoyl-ACP + NAD in the cytosol. 9-methyl-trans-dec-2-enoyl-ACP:NAD+ oxidoreductase (A-specific) (EC 1.3.1.0), encoded by OLA81299.1.
- 2-Acyl-sn-glycero-3-phosphoethanolamine octadec-11-enoyl + ATP + octadecenoate → phosphatidylethanolamine dioctadec-11-enoyl + PPi + AMP + H+ in the cytosol. 2-acyl-glycerophospho-ethanolamine acyltransferase (n-C18:1) (EC 2.3.1.40), encoded by OLA81893.1 or OLA81893.1.
- 4-methyl-trans-pent-2-enoyl-ACP + NADH + H+ → 4-methyl-pentanoyl-ACP + NAD in the cytosol. 4-methyl-trans-pent-2-enoyl-ACP:NAD+ oxidoreductase (A-specific) (EC 1.3.1.0), encoded by OLA81299.1.
- 12-methyl-trans-tridec-2-enoyl-ACP + NADH + H+ → 12-methyl-tridecanoyl-ACP + NAD in the cytosol. 12-methyl-trans-tridec-2-enoyl-ACP:NAD+ oxidoreductase (A-specific) (EC 1.3.1.0), encoded by OLA81299.1.
- H2O + Glycerone-phosphate → Phosphate + Glycerone in the cytosol. Glycerone phosphate phosphohydrolase (alkaline optimum) (EC 3.1.3.1, 3.1.3.2), encoded by OLA81666.1 or OLA79645.1.
- 4-methyl-3-hydroxy-hexanoyl-ACP ⇌ 4-methyl-trans-hex-2-enoyl-ACP + H2O in the cytosol. 4-methyl-3-hydroxy-hexanoyl-ACP hydro-lyase (EC 4.2.1.0), encoded by OLA78855.1.
- NADH + H+ + 4-methyl-trans-hex-2-enoyl-ACP → 4-methyl-hexanoyl-ACP + NAD in the cytosol. 4-methyl-trans-hex-2-enoyl-ACP:NAD+ oxidoreductase (A-specific) (EC 1.3.1.0), encoded by OLA81299.1.
- 1,2-diisopentadecanoyl-sn-glycerol 3-phosphate + CTP → PPi + H+ + CDP-1,2-diisopentadecanoylglycerol in the cytosol. isopentadecanoyl-phosphatidate cytidylyltransferase (EC 2.7.7.41), encoded by OLA78833.1.
- Glycerol-3-phosphate + CDP-1,2-diisopentadecanoylglycerol ⇌ Diisopentadecanoylphosphatidylglycerophosphate + CMP in the cytosol. isopentadecanoyl-CDPdiacylglycerol:sn-glycerol-3-phosphate 3-phosphatidyltransferase (EC 2.7.8.5), encoded by OLA78952.1.
- L-Serine + CDP-1,2-diisopentadecanoylglycerol → CMP + 2 H+ + Diisopentadecanoylphosphatidylserine in the cytosol. isopentadecanoyl-CDPdiacylglycerol-serine O-phosphatidyltransferase (EC 2.7.8.8), encoded by OLA79179.1.
- Diisopentadecanoylphosphatidylserine + 2 H+ → Diisopentadecanoylphosphatidylethanolamine + CO2 in the cytosol. isopentadecanoyl-phosphatidylserine decarboxylase (EC 4.1.1.65), encoded by OLA79178.1.
- three disacharide linked murein units (tetrapeptide crosslinked tetrapeptide (A2pm->D-ala) & tetrapeptide corsslinked tetrapeptide (A2pm->D-ala)) (middle of chain) + H2O ⇌ three disacharide linked murein units (tetrapeptide crosslinked tetrapeptide (A2pm->D-ala), one uncrosslinked tetrapaptide) (middle of chain) in the cytosol. murein D,D-endopeptidase (murein4px4px4p) (periplasm), encoded by OLA81284.1 or OLA79267.1.
- 8-methyl-trans-non-2-enoyl-ACP + NADH + H+ → 8-methyl-nonanoyl-ACP + NAD in the cytosol. 8-methyl-trans-non-2-enoyl-ACP:NAD+ oxidoreductase (A-specific) (EC 1.3.1.0), encoded by OLA81299.1.
- Triphosphate + AMP ⇌ ADP + PPi in the cytosol. adenylate kinase (Inorganic triphosphate), encoded by OLA81229.1.
- Phosphate + Maltohexaose ⇌ Glucose-1-phosphate + Maltopentaose in the cytosol. Maltodextrin phosphorylase (maltohexaose), encoded by OLA80659.1.
- Maltopentaose + Phosphate ⇌ Glucose-1-phosphate + Maltotetraose in the cytosol. Maltodextrin phosphorylase (maltopentaose), encoded by OLA80659.1.
- Phosphate + Glycogen ⇌ Glucose-1-phosphate + glycogen(n-1) in the cytosol. 1,4-alpha-glucan-branching enzyme, encoded by OLA80659.1.
- ADPglucose + glycogen(n-1) ⇌ Glycogen + ADP in the cytosol. glycogen synthase (ADPGlc) (EC 2.4.1.21), encoded by OLA81741.1.
- (R)-3-hydroxy-cis-myristol-7-eoyl-[acyl-carrier protein] ⇌ trans-3-cis-7-myristoleoyl-[acyl-carrier protein] + H2O in the cytosol. 3-hydroxyacyl-[acyl-carrier-protein] dehydratase (n-C14:1) (EC 4.2.1.61), encoded by OLA78855.1.
- 1,2-diisoheptadecanoyl-sn-glycerol 3-phosphate + CTP → PPi + H+ + CDP-1,2-diisoheptadecanoylglycerol in the cytosol. isoheptadecanoyl-phosphatidate cytidylyltransferase (EC 2.7.7.41), encoded by OLA78833.1.
- CDP-1,2-diisoheptadecanoylglycerol + L-Serine → Diisoheptadecanoylphosphatidylserine + CMP + 2 H+ in the cytosol. isoheptadecanoyl-CDPdiacylglycerol-serine O-phosphatidyltransferase (EC 2.7.8.8), encoded by OLA79179.1.
- 2 H+ + Diisoheptadecanoylphosphatidylserine → Diisoheptadecanoylphosphatidylethanolamine + CO2 in the cytosol. isoheptadecanoyl-phosphatidylserine decarboxylase (EC 4.1.1.65), encoded by OLA79178.1.
- Glycerol-3-phosphate + CDP-1,2-diisoheptadecanoylglycerol ⇌ Diisoheptadecanoylphosphatidylglycerophosphate + CMP in the cytosol. isoheptadecanoyl-CDPdiacylglycerol:sn-glycerol-3-phosphate 3-phosphatidyltransferase (EC 2.7.8.5), encoded by OLA78952.1.
- Maltose + Maltohexaose ⇌ Maltoheptaose + D-Glucose in the cytosol. Amylomaltase (maltohexaose) (EC 2.4.1.25), encoded by OLA80155.1.
- 5-Hydroxyisourate + H2O → CO2 + H+ + (R)-Allantoin in the cytosol. rxn04132, no gene assigned.
- H2O + 5-Hydroxyisourate → Allantoin + CO2 + H+ in the cytosol. rxn04133, no gene assigned.
- Glyoxalate + NH3 → Iminoglycine + H2O in the cytosol. RXN-13329, no gene assigned.
- all-trans-Heptaprenyl diphosphate + Isopentenyldiphosphate → Farnesylfarnesylgeraniol + PPi + H+ in the cytosol. rxn12008 (EC 2.5.1.-), no gene assigned.
- Succinylbenzoyl-CoA → CoA + 1-4-Dihydroxy-2-naphthoate in the cytosol. O-Succinylbenzoyl-CoA 1,4-dihydroxy-2-naphthoate-lyase (EC 4.1.3.36), no gene assigned.
- heptosyl-heptosyl-kdo2-lipidA + ATP → phospho-heptosyl-heptosyl-kdo2-lipidA + ADP + 4 H+ in the cytosol. LPS heptose kinase I (LPS core synthesis), no gene assigned.
- ADP-L-glycero-D-manno-heptose + phospho-heptosyl-heptosyl-kdo2-lipidA → ADP + heptosyl-phospho-heptosyl-heptosyl-kdo2-lipidA in the cytosol. heptosyltransferase III (LPS core synthesis), no gene assigned.
- heptosyl-phospho-heptosyl-heptosyl-kdo2-lipidA + ATP → phospho-heptosyl-phospho-heptosyl-heptosyl-kdo2-lipidA + ADP + H+ in the cytosol. LPS heptose kinase II (LPS core synthesis), no gene assigned.
- CMP-KDO + phospho-heptosyl-phospho-heptosyl-heptosyl-kdo2-lipidA → CMP + H+ + kdo-phospho-heptosyl-phospho-heptosyl-heptosyl-kdo2-lipidA in the cytosol. 3-deoxy-D-manno-octulosonic acid transferase III (LPS core biosynthesis), no gene assigned.
- kdo-phospho-heptosyl-phospho-heptosyl-heptosyl-kdo2-lipidA + 4 H+ + dTDP-rhamnose → inner core oligosaccharide lipid A + dTDP in the cytosol. rhamnosyltransferase I (LPS core biosynthesis), no gene assigned.
- UDP-glucose + inner core oligosaccharide lipid A → UDP + 4 H+ + glucosyl-inner core oligosaccharide lipid A in the cytosol. glucosyltransferase I (LPS core synthesis), no gene assigned.
- glucosyl-inner core oligosaccharide lipid A + UDP-glucose → galactosyl-glucosyl-inner core oligosaccharide lipid A + UDP in the cytosol. galactosyltransferase I (LPS core synthesis), no gene assigned.
- UDP-glucose + galactosyl-glucosyl-inner core oligosaccharide lipid A → UDP + glucosyl-galactosyl-glucosyl-inner core oligosaccharide lipid A in the cytosol. glucosyltransferase II (LPS core synthesis), no gene assigned.
- glucosyl-galactosyl-glucosyl-inner core oligosaccharide lipid A + UDP-glucose → UDP + glucosyl-glucosyl-galactosyl-glucosyl-inner core oligosaccharide lipid A in the cytosol. glucosyltransferase III (LPS core synthesis), no gene assigned.
- glucosyl-glucosyl-galactosyl-glucosyl-inner core oligosaccharide lipid A + ADP-L-glycero-D-manno-heptose → ADP + core oligosaccharide lipid A in the cytosol. heptosyltransferase IV (LPS core synthesis), no gene assigned.
- Dethiobiotin + H2O + ATP + 2 NAD + H2S → 2 NADH + PPi + AMP + 3 H+ + BIOT in the cytosol. Biotin synthase, no gene assigned.
- 1,2-Diacyl-sn-glycerol dioctadecanoyl + ATP → ADP + 1,2-dioctadecanoyl-sn-glycerol 3-phosphate in the cytosol. diacylglycerol kinase (n-C18:0) (EC 2.7.1.107), no gene assigned.
- 1,2-dioctadecanoyl-sn-glycerol 3-phosphate + CTP → CDP-1,2-dioctadecanoylglycerol + PPi + H+ in the cytosol. CDP-diacylglycerol synthetase (n-C18:0) (EC 2.7.7.41), encoded by OLA78833.1.
- L-Serine + CDP-1,2-dioctadecanoylglycerol → CMP + 2 H+ + phosphatidylserine dioctadecanoyl in the cytosol. Phosphatidylserine syntase (n-C18:0) (EC 2.7.8.8), encoded by OLA79179.1.
- phosphatidylserine dioctadecanoyl + 2 H+ → CO2 + phosphatidylethanolamine dioctadecanoyl in the cytosol. Phosphatidylserine decarboxylase (n-C18:0) (EC 4.1.1.65), encoded by OLA79178.1.
- Glycerol-3-phosphate + CDP-1,2-dioctadecanoylglycerol ⇌ Phosphatidylglycerophosphate dioctadecanoyl + CMP in the cytosol. Phosphatidylglycerol synthase (n-C18:0) (EC 2.7.8.5), encoded by OLA78952.1.
- H2O + Phosphatidylglycerophosphate dioctadecanoyl → Phosphate + H+ + Phosphatidylglycerol dioctadecanoyl in the cytosol. phosphatidylglycerol phosphate phosphatase (n-C18:0) (EC 3.1.3.27), no gene assigned.
- H2O + Adenosine 3-5-bisphosphate → Phosphate + AMP in the cytosol. Adenosine 3',5'-bisphosphate 3'-phosphohydrolase (EC 3.1.3.7), no gene assigned.
- NADPH + H+ + 3-oxooctanoyl-acp → 3-hydroxyoctanoyl-acp + NADP in the cytosol. 3-oxoacyl-[acyl-carrier-protein] reductase, no gene assigned.
- 3-hydroxyoctanoyl-acp → H2O + (2E)-Octenoyl-[acp] in the cytosol. 3-hydroxyacyl-[acyl-carrier-protein] dehydrase, no gene assigned.
- NADPH + H+ + 3-oxodecanoyl-acp → NADP + 3-hydroxydecanoyl-acp in the cytosol. 3-oxoacyl-[acyl-carrier-protein] reductase, no gene assigned.
- 3-hydroxydecanoyl-acp → H2O + (2E)-Decenoyl-[acp] in the cytosol. 3-hydroxyacyl-[acyl-carrier-protein] dehydrase, no gene assigned.
- H2O + (2R)-2-azaniumyl-4-{[(2R)-2-azaniumyl-2-carboxylatoethyl]sulfanyl}butanoate → L-Cysteine + L-Homoserine in the cytosol. CYSTATHIONASE-RXN, no gene assigned.
- H2S2O3 + O-Acetyl-L-serine + trdrd → Acetate + Sulfite + L-Cysteine + H+ + trdox in the cytosol. O3-acetyl-L-serine:thiosulfate 2-amino-2-carboxyethyltransferase (reducing, L-cysteine-forming) (EC 2.5.1.47, 2.5.1.49), encoded by OLA81723.1.
- Peptide-L-methionine + H2O + trdox ⇌ Peptide-L-methionine (R)-S-oxide + trdrd in the cytosol. peptide-methionine:thioredoxin-disulfide S-oxidoreductase (EC 1.8.4.12), encoded by OLA79031.1.
- H2CO3 + Holo-[carboxylase] + ATP → Carboxybiotin-carboxyl-carrier protein + ADP + Phosphate + H+ in the cytosol. biotin-carboxyl-carrier-protein:carbon-dioxide ligase (ADP-forming) (EC 6.3.4.14), encoded by OLA78821.1 and OLA78820.1.
- Acetyl-CoA + Carboxybiotin-carboxyl-carrier protein → Malonyl-CoA + Holo-[carboxylase] in the cytosol. Acetyl-CoA:carbon-dioxide ligase (ADP-forming) (EC 6.4.1.2), encoded by OLA79144.1 and OLA79148.1.
- Protein dithiol + NADP ⇌ Protein disulfide + NADPH + H+ in the cytosol. protein-dithiol:NADP+ oxidoreductase (EC 1.8.1.8), encoded by OLA81348.1.
- H2O + 1-Hydroxy-2-methyl-2-butenyl 4-diphosphate + Protein disulfide → 2-C-methyl-D-erythritol2-4-cyclodiphosphate + Protein dithiol in the cytosol. (E)-4-hydroxy-3-methylbut-2-en-1-yl-diphosphate:protein-disulfide (EC 1.17.4.3), no gene assigned.